One subsystem of output_orthofinder_from_ec042 (PaulineGHG/aucomana), a genome-scale metabolic model of an organism or community that the file does not name: 4 reactions and 4 genes.

1. bifunctional adenosylcobalamin biosynthesis protein [includes adenosylcobinamide kinase; adenosylcobinamide-phosphate guanylyltransferase]
   H+ + adenosyl-cobinamide phosphate + GTP -> adenosylcobinamide-GDP + diphosphate  (cytosol)
   Genes: EcHS_A2116

2. cobalamin synthase
   adenosylcobinamide-GDP + α-ribazole 5'-phosphate -> adenosylcobalamin 5'-phosphate + GMP + H+  (cytosol)
   Genes: EcHS_A2115

3. alpha-ribazole phosphatase
   adenosylcobalamin 5'-phosphate + H2O -> adenosylcobalamin + phosphate  (cytosol)
   Genes: EcHS_A0690

4. Nicotinate-nucleotide--dimethylbenzimidazole phosphoribosyltransferase
   β-nicotinate D-ribonucleotide + 5,6-dimethylbenzimidazole -> α-ribazole 5'-phosphate + nicotinate + H+  (cytosol)
   Genes: EcHS_A2114

Subsystem: superpathway of adenosylcobalamin salvage from cobinamide II